SciMM904wyr1 (JBEI/jqmm): Pyruvate Metabolism
Organism: Saccharomyces cerevisiae S288C
18 reactions and 21 genes.

1. Acetyl CoA synthetase (ACSp), EC 6.2.1.1
   Acetate + ATP + CoA => Acetyl-CoA + AMP + Diphosphate  (peroxisome)
   Genes: ACS1

2. Alcohol dehydrogenase  reverse rxn  acetaldehyde   ethanol   mitochondrial (ALCD2irm), EC 1.1.1.1, 1.1.1.71
   Acetaldehyde + H+ + NADH => Ethanol + NAD+  (mitochondrion)
   Genes: ADH3

3. Aldehyde dehydrogenase  acetylaldehyde  NAD   mitochondrial (ALDD2xm), EC 1.2.1.3, 1.2.1.5
   Acetaldehyde + H2O + NAD+ => Acetate + 2 H+ + NADH  (mitochondrion)
   Genes: ALD4

4. Acetyl CoA synthetase (ACSm), EC 6.2.1.1
   Acetate + ATP + CoA => Acetyl-CoA + AMP + Diphosphate  (mitochondrion)
   Genes: ACS1

5. Acetyl CoA hydrolase  mitochondrial  irreversible (ACOAHim), EC 3.1.2.1
   Acetyl-CoA + H2O => Acetate + CoA + H+  (mitochondrion)
   Genes: ACH1

6. Homocitrate synthase (HCITSm)
   Acetyl-CoA + 2-Oxoglutarate + H2O => CoA + H+ + 2-Hydroxybutane-1,2,4-tricarboxylate  (mitochondrion)

7. Aldehyde dehydrogenase  acetylaldehyde  NADP   mitochondrial (ALDD2ym), EC 1.2.1.-, 1.2.1.4, 1.2.1.5
   Acetaldehyde + H2O + NADP+ => Acetate + 2 H+ + NADPH  (mitochondrion)
   Genes: ALD5 or ALD4

8. D lactate dehydrogenase  mitochondrial (D_LACDm)
   2 Ferricytochrome c + D-Lactate => 2 Ferrocytochrome c + Pyruvate  (mitochondrion)
   Genes: (CYC1 and DLD2) or (CYC7 and DLD2)

9. Formaldehyde dehydrogenase (FALDH), EC 1.1.1.284, 1.2.1.1
   Formaldehyde + Reduced glutathione + NAD+ <=> S-Formylglutathione + H+ + NADH  (cytosol)
   Genes: SFA1

10. Homocitrate synthase (HCITSn)
   Acetyl-CoA + 2-Oxoglutarate + H2O => CoA + H+ + 2-Hydroxybutane-1,2,4-tricarboxylate  (nucleus)
   Genes: LYS21 or LYS20

11. L Lactate dehydrogenase  cytosolicmitochondrial (L_LACD2cm)
   L-Lactate [cytosol] + 2 Ferricytochrome c [mitochondrion] => Pyruvate [cytosol] + 2 Ferrocytochrome c [mitochondrion]
   Genes: (CYB2 and CYC7) or (CYB2 and CYC1)

12. Pyruvate decarboxylase (PYRDC), EC 4.1.1.1
   H+ + Pyruvate => Acetaldehyde + CO2  (cytosol)
   Genes: PDC6 or PDC5 or PDC1

13. Alcohol dehydrogenase  reverse rxn  acetaldehyde   ethanol (ALCD2ir), EC 1.1.1.1, 1.1.1.71
   Acetaldehyde + H+ + NADH => Ethanol + NAD+  (cytosol)
   Genes: ADH1 or ADH4 or ADH5

14. ALCD2if
   Ethanol + NAD+ => Acetaldehyde + H+ + NADH  (cytosol)
   Genes: ADH2

15. Alcohol dehydrogenase (ethanol) (ALCD2x), EC 1.1.1.1, 1.1.1.71
   Ethanol + NAD+ <=> Acetaldehyde + H+ + NADH  (cytosol)
   Genes: SFA1

16. Aldehyde dehydrogenase (acetaldehyde, NADP) (ALDD2y), EC 1.2.1.-, 1.2.1.4, 1.2.1.5
   Acetaldehyde + H2O + NADP+ => Acetate + 2 H+ + NADPH  (cytosol)
   Genes: ALD6

17. Acetyl-CoA synthetase (ACS), EC 6.2.1.1
   Acetate + ATP + CoA => Acetyl-CoA + AMP + Diphosphate  (cytosol)
   Genes: ACS2

18. Pyruvate decarboxylase  acetoin forming (PYRDC2)
   Acetaldehyde + H+ + Pyruvate => (R)-Acetoin + CO2  (cytosol)
   Genes: PDC1 or PDC6 or PDC5